# Cardiolipin Biosynthesis CL(i-12:0/i-13:0/a-15:0/i-24:0)[rac] (SMP0557506)

Organism: Bos taurus
Category: Metabolite Pathway / Metabolic
Propagated by homology from SMP0382239

## Reactions among these elements
1. Dihydroxyacetone phosphate + NADH => Glycerol 3-phosphate + NAD; enzyme: Glycerol-3-phosphate dehydrogenase [NAD(+)], cytoplasmic (GPD1)
2. Isododecanoyl-CoA + Glycerol 3-phosphate => Coenzyme A + LysoPA(i-12:0/0:0); enzyme: Glycerol-3-phosphate acyltransferase
3. LysoPA(i-12:0/0:0) + Isotridecanoyl-CoA => PA(i-12:0/i-13:0) + Coenzyme A; enzyme: 1-Acyl-sn-glycerol-3-phosphate acyltransferase epsilon
4. Cytidine triphosphate + PA(i-12:0/i-13:0) => Pyrophosphate + CDP-DG(i-12:0/i-13:0); enzyme: Phosphatidate cytidylyltransferase 2
5. CDP-DG(i-12:0/i-13:0) + Glycerol 3-phosphate => PGP(i-12:0/i-13:0) + Cytidine monophosphate; enzyme: CDP-diacylglycerol--glycerol-3-phosphate 3-phosphatidyltransferase, mitochondrial

## Proteins
Glycerol-3-phosphate dehydrogenase [NAD(+)], cytoplasmic (GPD1, Q5EA88); Glycerol-3-phosphate dehydrogenase [NAD(+)], cytoplasmic (GPD1, Q2HJE6); Phosphatidate cytidylyltransferase 2 (CDS2, A0JNC1); CDP-diacylglycerol--glycerol-3-phosphate 3-phosphatidyltransferase, mitochondrial (PGS1, Q2KJ28); Glycerol-3-phosphate acyltransferase; 1-Acyl-sn-glycerol-3-phosphate acyltransferase epsilon; Phosphatidylglycerophosphatase and protein-tyrosine phosphatase 1; Cardiolipin synthase

## Genes in the diagram
GPAM, AGPAT4, PTPMT1, CRLS1

## Metabolites
CDP-DG(a-15:0/i-24:0); CDP-DG(i-12:0/i-13:0); Coenzyme A; Cytidine monophosphate; Cytidine triphosphate; Dihydroxyacetone phosphate; Glycerol 3-phosphate; Hydrogen Ion; Isododecanoyl-CoA; Isotridecanoyl-CoA; LysoPA(i-12:0/0:0); NAD; NADH; PA(i-12:0/i-13:0); PG(16:0/16:0); PGP(i-12:0/i-13:0); Phosphate; Pyrophosphate; Water

## Summary
Cardiolipin (CL) is an important component of the inner mitochondrial membrane where it constitutes about 20% of the total lipid composition. It is essential for the optimal function of numerous enzymes that are involved in mitochondrial energy metabolism (Wikipedia). Cardiolipin biosynthesis occurs mainly in the mitochondria, but there also exists an alternative synthesis route for CDP-diacylglycerol that takes place in the endoplasmic reticulum. This second route may supplement this pathway. All membrane-localized enzymes are coloured dark green in the image. First, dihydroxyacetone phosphate (or glycerone phosphate) from glycolysis is used by the cytosolic enzyme glycerol-3-phosphate dehydrogenase [NAD(+)] to synthesize sn-glycerol 3-phosphate. Second, the mitochondrial outer membrane enzyme glycerol-3-phosphate acyltransferase esterifies an acyl-group to the sn-1 position of sn-glycerol 3-phosphate to form 1-acyl-sn-glycerol 3-phosphate (lysophosphatidic acid or LPA). Third, the enzyme 1-acyl-sn-glycerol-3-phosphate acyltransferase converts LPA into phosphatidic acid (PA or 1,2-diacyl-sn-glycerol 3-phosphate) by esterifying an acyl-group to the sn-2 position of the glycerol backbone. PA is then transferred to the inner mitochondrial membrane to continue cardiolipin synthesis. Fourth, magnesium-dependent phosphatidate cytidylyltransferase catalyzes the conversion of PA into CDP-diacylglycerol. Fifth, CDP-diacylglycerol--glycerol-3-phosphate 3-phosphatidyltransferase synthesizes phosphatidylglycerophosphate (PGP). Sixth, phosphatidylglycerophosphatase and protein-tyrosine phosphatase dephosphorylates PGP to form phosphatidylglycerol (PG). Last, cardiolipin synthase catalyzes the synthesis of cardiolipin by transferring a phosphatidyl group from a second CDP-diacylglycerol to PG. It requires a divalent metal cation cofactor.

## References
PMID 16305752, PMID 16276094, PMID 19393038